# Metabolic pathways - Cereibacter sphaeroides ATCC 17029 (part 7 of 9)
KEGG pathway rsh01100
Organism: Cereibacter sphaeroides ATCC 17029 (Prokaryotes > Bacteria > Alphaproteobacteria > Cereibacter)
Projected from a reference pathway through KEGG orthologs, so not all of it need apply to this organism.

Further reactions
- 4-Hydroxyphenylacetate <=> 3,4-Dihydroxyphenylacetate. 4-Hydroxyphenylacetate + Oxygen + NADH + H+ <=> 3,4-Dihydroxyphenylacetate + NAD+ + H2O (R02698, EC 1.14.14.9). Catalysed by 4-hydroxyphenylacetate 3-hydroxylase, reductase component: Rsph17029_3743; 4-hydroxyphenylacetate 3-monooxygenase: Rsph17029_3744.
- Mandelonitrile <=> Prunasin. Prunasin + H2O <=> Mandelonitrile + D-Glucose (R02558, EC 3.2.1.21). Catalysed by beta-glucosidase: Rsph17029_1520.
- Prunasin <=> Amygdalin. Prunasin + D-Glucose <=> Amygdalin + H2O (R02985, EC 3.2.1.21). Catalysed by beta-glucosidase: Rsph17029_1520.
- Quercetin <=> Isoquercitrin. Isoquercitrin + H2O <=> Quercetin + beta-D-Glucose (R13065, EC 3.2.1.21). Catalysed by beta-glucosidase: Rsph17029_1520.
- Ferulate <=> Feruloyl-CoA. Ferulate + CoA + ATP <=> Feruloyl-CoA + Products of ATP breakdown (R05744, EC 6.2.1.34). Catalysed by trans-feruloyl-CoA synthase: Rsph17029_3634.
- Itaconate <=> Itaconyl-CoA. ATP + Itaconate + CoA <=> ADP + Orthophosphate + Itaconyl-CoA (R02404, EC 6.2.1.5). Catalysed by succinyl-CoA synthetase alpha subunit: Rsph17029_2626; succinyl-CoA synthetase beta subunit: Rsph17029_2627.
- 2-Deoxy-5-keto-D-gluconic acid 6-phosphate <=> 2-Deoxy-5-keto-D-gluconic acid. 2-Deoxy-5-keto-D-gluconic acid + ATP <=> 2-Deoxy-5-keto-D-gluconic acid 6-phosphate + ADP (R05661, EC 2.7.1.92). Catalysed by 5-dehydro-2-deoxygluconokinase: Rsph17029_3547.
- D-Ribulose 5-phosphate <=> D-Ribulose. ATP + D-Ribulose <=> ADP + D-Ribulose 5-phosphate (R01526, EC 2.7.1.47). Catalysed by D-ribulokinase: Rsph17029_3440.
- D-Ribulose <=> Ribitol. Ribitol + NAD+ <=> D-Ribulose + NADH + H+ (R01895, EC 1.1.1.56). Catalysed by ribitol 2-dehydrogenase: Rsph17029_3439.
- GTP <=> GMP. GTP + H2O <=> GMP + Diphosphate (R00426, EC 3.6.1.9). Catalysed by nucleoside triphosphate diphosphatase: Rsph17029_1556.
- GTP <=> Guanosine 3'-diphosphate 5'-triphosphate. ATP + GTP <=> AMP + Guanosine 3'-diphosphate 5'-triphosphate (R00429, EC 2.7.6.5). Catalysed by GTP diphosphokinase / guanosine-3',5'-bis(diphosphate) 3'-diphosphatase: Rsph17029_0303.
- Guanosine 3'-diphosphate 5'-triphosphate <=> Guanosine 3',5'-bis(diphosphate). Guanosine 3'-diphosphate 5'-triphosphate + H2O <=> Guanosine 3',5'-bis(diphosphate) + Orthophosphate (R03409, EC 3.6.1.11, 3.6.1.40). Catalysed by exopolyphosphatase / guanosine-5'-triphosphate,3'-diphosphate pyrophosphatase: Rsph17029_1413, Rsph17029_2438.
- Guanosine 3',5'-bis(diphosphate) <=> GDP. Guanosine 3',5'-bis(diphosphate) + H2O <=> GDP + Diphosphate (R00336, EC 3.1.7.2). Catalysed by GTP diphosphokinase / guanosine-3',5'-bis(diphosphate) 3'-diphosphatase: Rsph17029_0303.
- GDP <=> GTP. GTP + Pyruvate <=> GDP + Phosphoenolpyruvate (R00430, EC 2.7.1.40). Catalysed by pyruvate kinase: Rsph17029_0412, Rsph17029_0497.
- Guanine <=> GMP. GMP + Diphosphate <=> Guanine + 5-Phospho-alpha-D-ribose 1-diphosphate (R01229, EC 2.4.2.22, 2.4.2.8). Catalysed by hypoxanthine phosphoribosyltransferase: Rsph17029_1428; xanthine phosphoribosyltransferase: Rsph17029_1017.
- Xanthine <=> Xanthosine 5'-phosphate. Xanthosine 5'-phosphate + Diphosphate <=> Xanthine + 5-Phospho-alpha-D-ribose 1-diphosphate (R02142, EC 2.4.2.22, 2.4.2.8). Catalysed by hypoxanthine phosphoribosyltransferase: Rsph17029_1428; xanthine phosphoribosyltransferase: Rsph17029_1017.
- Xanthosine 5'-phosphate <=> Xanthosine. Xanthosine 5'-phosphate + H2O <=> Xanthosine + Orthophosphate (R02719, EC 3.1.3.5). Catalysed by 5'/3'-nucleotidase: Rsph17029_1205; 5'-nucleotidase / UDP-sugar diphosphatase: Rsph17029_2615.
- Xanthosine <=> Xanthine. Xanthosine + Orthophosphate <=> Xanthine + alpha-D-Ribose 1-phosphate (R02297, EC 2.4.2.1). Catalysed by purine-nucleoside phosphorylase: Rsph17029_0882.
- dGTP <=> dGMP. dGTP + H2O <=> dGMP + Diphosphate (R01855, EC 3.6.1.-). Catalysed by XTP/dITP diphosphohydrolase: Rsph17029_2883.
- dGTP <=> Deoxyguanosine. dGTP + H2O <=> Deoxyguanosine + Triphosphate (R01856, EC 3.1.5.1). Catalysed by dGTPase: Rsph17029_1317.
- Deoxyguanosine <=> dGMP. dGMP + H2O <=> Deoxyguanosine + Orthophosphate (R01968, EC 3.1.3.5, 3.1.3.89). Catalysed by 5'/3'-nucleotidase: Rsph17029_1205; 5'-nucleotidase: Rsph17029_0168; 5'-nucleotidase / UDP-sugar diphosphatase: Rsph17029_2615.
- Deoxyguanosine <=> Guanine. Deoxyguanosine + Orthophosphate <=> Guanine + 2-Deoxy-D-ribose 1-phosphate (R01969, EC 2.4.2.1). Catalysed by purine-nucleoside phosphorylase: Rsph17029_0882.
- Dihydrofolate <=> Folate. Dihydrofolate + NAD+ <=> Folate + NADH + H+ (R02235, EC 1.5.1.3). Catalysed by dihydrofolate reductase: Rsph17029_2043.
- Folate <=> Tetrahydrofolate. Tetrahydrofolate + 2 NAD+ <=> Folate + 2 NADH + 2 H+ (R00937, EC 1.5.1.3). Catalysed by dihydrofolate reductase: Rsph17029_2043.
- Tetrahydrofolate <=> 10-Formyltetrahydrofolate. 10-Formyltetrahydrofolate + H2O <=> Formate + Tetrahydrofolate (R00944, EC 3.5.1.10). Catalysed by formyltetrahydrofolate deformylase: Rsph17029_2603.
- Folinic acid <=> 5,10-Methenyltetrahydrofolate. ATP + Folinic acid + H+ <=> ADP + Orthophosphate + 5,10-Methenyltetrahydrofolate (R02301, EC 6.3.3.2). Catalysed by 5-formyltetrahydrofolate cyclo-ligase: Rsph17029_0547.
- Tetrahydrofolate <=> 10-Formyltetrahydrofolate. L-Methionyl-tRNA + 10-Formyltetrahydrofolate <=> Tetrahydrofolate + N-Formylmethionyl-tRNA (R03940, EC 2.1.2.9). Catalysed by methionyl-tRNA formyltransferase: Rsph17029_2535.
- Tetrahydrofolate <=> 5,10-Methenyltetrahydrofolate. 5'-Phosphoribosylglycinamide + 5,10-Methenyltetrahydrofolate + H2O <=> 5'-Phosphoribosyl-N-formylglycinamide + Tetrahydrofolate (R04326, EC 2.1.2.2). Catalysed by phosphoribosylglycinamide formyltransferase 1: Rsph17029_0678.
- Folate <=> Tetrahydrofolate. Tetrahydrofolate + 2 NADP+ <=> Folate + 2 NADPH + 2 H+ (R00940, EC 1.5.1.3). Catalysed by dihydrofolate reductase: Rsph17029_2043.
- Dihydrofolate <=> Folate. Dihydrofolate + NADP+ <=> Folate + NADPH + H+ (R02236, EC 1.5.1.3). Catalysed by dihydrofolate reductase: Rsph17029_2043.
- L-Methionine <=> Methanethiol. O-Acetyl-L-homoserine + Methanethiol <=> L-Methionine + Acetate (R00651, EC 2.5.1.49). Catalysed by O-acetylhomoserine (thiol)-lyase: Rsph17029_1095.
- Thiosulfate <=> Sulfite. Thiosulfate + Cyanide ion <=> Sulfite + Thiocyanate (R01931, EC 2.8.1.1). Catalysed by thiosulfate/3-mercaptopyruvate sulfurtransferase: Rsph17029_1396, Rsph17029_2544.
- AMP <=> Adenine. AMP + H2O <=> Adenine + D-Ribose 5-phosphate (R00182, EC 3.2.2.4). Catalysed by AMP nucleosidase: Rsph17029_0054.
- Adenosine <=> Adenine. Adenosine + Orthophosphate <=> Adenine + alpha-D-Ribose 1-phosphate (R01561, EC 2.4.2.1). Catalysed by purine-nucleoside phosphorylase: Rsph17029_0882; purine-nucleoside/S-methyl-5'-thioadenosine phosphorylase / adenosine deaminase: Rsph17029_0230.
- AMP <=> Adenine. AMP + Diphosphate <=> Adenine + 5-Phospho-alpha-D-ribose 1-diphosphate (R00190, EC 2.4.2.7). Catalysed by adenine phosphoribosyltransferase: Rsph17029_0485.
- ATP <=> AMP. ATP + H2O <=> AMP + Diphosphate (R00087, EC 3.6.1.9). Catalysed by nucleoside triphosphate diphosphatase: Rsph17029_1556.
- dATP <=> dADP. dATP + Pyruvate <=> dADP + Phosphoenolpyruvate (R01138, EC 2.7.1.40). Catalysed by pyruvate kinase: Rsph17029_0412, Rsph17029_0497.
- dADP <=> dAMP. ATP + dAMP <=> ADP + dADP (R01547, EC 2.7.4.3). Catalysed by adenylate kinase: Rsph17029_0382, Rsph17029_2231.
- dAMP <=> Deoxyadenosine. dAMP + H2O <=> Deoxyadenosine + Orthophosphate (R02088, EC 3.1.3.5, 3.1.3.89). Catalysed by 5'/3'-nucleotidase: Rsph17029_1205; 5'-nucleotidase: Rsph17029_0168; 5'-nucleotidase / UDP-sugar diphosphatase: Rsph17029_2615.
- Deoxyadenosine <=> Deoxyinosine. Deoxyadenosine + H2O <=> Deoxyinosine + Ammonia (R02556, EC 3.5.4.4). Catalysed by adenosine deaminase: Rsph17029_0250.
- Deoxyadenosine <=> Adenine. Deoxyadenosine + Orthophosphate <=> Adenine + 2-Deoxy-D-ribose 1-phosphate (R02557, EC 2.4.2.1). Catalysed by purine-nucleoside phosphorylase: Rsph17029_0882.
- L-Methionine <=> L-Methionine S-oxide. L-Methionine + Thioredoxin disulfide + H2O <=> L-Methionine S-oxide + Thioredoxin (R02025, EC 1.8.4.14). Catalysed by L-methionine (R)-S-oxide reductase: Rsph17029_0152.
- Cob(I)yrinate a,c diamide <=> Adenosyl cobyrinate a,c diamide. Cob(I)yrinate a,c diamide + ATP <=> Adenosyl cobyrinate a,c diamide + Triphosphate (R05220, EC 2.5.1.17). Catalysed by cob(I)alamin adenosyltransferase: Rsph17029_0325, Rsph17029_3660; cob(I)alamin adenosyltransferase: Rsph17029_1464.
- Phytyl diphosphate <=> Geranylgeranyl diphosphate. Geranylgeranyl diphosphate + 3 H+ + 3 NADPH <=> Phytyl diphosphate + 3 NADP+ (R02063, EC 1.3.1.83). Catalysed by geranylgeranyl diphosphate/geranylgeranyl-bacteriochlorophyllide a reductase: Rsph17029_1920.
- 1-(5'-Phosphoribosyl)-5-amino-4-imidazolecarboxamide <=> 5-Amino-4-imidazolecarboxyamide. 1-(5'-Phosphoribosyl)-5-amino-4-imidazolecarboxamide + Diphosphate <=> 5-Amino-4-imidazolecarboxyamide + 5-Phospho-alpha-D-ribose 1-diphosphate (R04378, EC 2.4.2.7). Catalysed by adenine phosphoribosyltransferase: Rsph17029_0485.
- Hypoxanthine <=> Adenine. Adenine + H2O <=> Hypoxanthine + Ammonia (R01244, EC 3.5.4.2). Catalysed by adenine deaminase: Rsph17029_2645.
- Hypoxanthine <=> Deoxyinosine. Deoxyinosine + Orthophosphate <=> Hypoxanthine + 2-Deoxy-D-ribose 1-phosphate (R02748, EC 2.4.2.1). Catalysed by purine-nucleoside phosphorylase: Rsph17029_0882.
- IMP <=> Hypoxanthine. IMP + Diphosphate <=> Hypoxanthine + 5-Phospho-alpha-D-ribose 1-diphosphate (R01132, EC 2.4.2.8). Catalysed by hypoxanthine phosphoribosyltransferase: Rsph17029_1428.
- all-trans-Neurosporene <=> Chloroxanthin. all-trans-Neurosporene + H2O <=> Chloroxanthin (R07532, EC 4.2.1.131). Catalysed by carotenoid 1,2-hydratase: Rsph17029_1911.
- Chloroxanthin <=> 3,4-Dihydrospheroidene. Chloroxanthin + S-Adenosyl-L-methionine <=> 3,4-Dihydrospheroidene + S-Adenosyl-L-homocysteine (R07533, EC 2.1.1.210). Catalysed by demethylspheroidene O-methyltransferase: Rsph17029_1908.
- Chloroxanthin <=> Demethylspheroidene (R07534, EC 1.3.99.27). Catalysed by 1-hydroxycarotenoid 3,4-desaturase: Rsph17029_1910.
- Demethylspheroidene <=> Spheroidene. Demethylspheroidene + S-Adenosyl-L-methionine <=> Spheroidene + S-Adenosyl-L-homocysteine (R07535, EC 2.1.1.210). Catalysed by demethylspheroidene O-methyltransferase: Rsph17029_1908.
- Spheroidene <=> Hydroxyspheroidene. Spheroidene + H2O <=> Hydroxyspheroidene (R07536, EC 4.2.1.131). Catalysed by carotenoid 1,2-hydratase: Rsph17029_1911.
- Hydroxyspheroidene <=> Hydroxyspheroidenone. Hydroxyspheroidene + 2 Oxygen + 4 Reduced ferredoxin + 4 H+ <=> Hydroxyspheroidenone + 3 H2O + 4 Oxidized ferredoxin (R07538, EC 1.14.15.9). Catalysed by spheroidene monooxygenase: Rsph17029_1915.
- Spheroidene <=> Spheroidenone. Spheroidene + 2 Oxygen + 4 Reduced ferredoxin + 4 H+ <=> Spheroidenone + 3 H2O + 4 Oxidized ferredoxin (R07537, EC 1.14.15.9). Catalysed by spheroidene monooxygenase: Rsph17029_1915.
- Spheroidenone <=> Hydroxyspheroidenone. Spheroidenone + H2O <=> Hydroxyspheroidenone (R07539, EC 4.2.1.131). Catalysed by carotenoid 1,2-hydratase: Rsph17029_1911.
- Dimethylallyl diphosphate <=> tRNA containing 6-isopentenyladenosine. Dimethylallyl diphosphate + tRNA adenine <=> Diphosphate + tRNA containing 6-isopentenyladenosine (R01122, EC 2.5.1.75). Catalysed by tRNA dimethylallyltransferase: Rsph17029_1361.
- 3-Methyl-2-oxobutanoic acid <=> [Dihydrolipoyllysine-residue (2-methylpropanoyl)transferase] S-(2-methylpropanoyl)dihydrolipoyllysine. 3-Methyl-2-oxobutanoic acid + Enzyme N6-(lipoyl)lysine <=> [Dihydrolipoyllysine-residue (2-methylpropanoyl)transferase] S-(2-methylpropanoyl)dihydrolipoyllysine + CO2 (R01701, EC 1.2.4.4). Catalysed by 2-oxoisovalerate dehydrogenase E1 component: Rsph17029_2954.
- 2-Oxobutanoate <=> 2-(alpha-Hydroxypropyl)thiamine diphosphate. 2-Oxobutanoate + Thiamin diphosphate <=> 2-(alpha-Hydroxypropyl)thiamine diphosphate + CO2 (R10996, EC 1.2.4.4). Catalysed by 2-oxoisovalerate dehydrogenase E1 component: Rsph17029_2954.
- 2-(alpha-Hydroxypropyl)thiamine diphosphate <=> Enzyme N6-(S-propyldihydrolipoyl)lysine. 2-(alpha-Hydroxypropyl)thiamine diphosphate + Enzyme N6-(lipoyl)lysine <=> Enzyme N6-(S-propyldihydrolipoyl)lysine + Thiamin diphosphate (R10997, EC 1.2.4.4). Catalysed by 2-oxoisovalerate dehydrogenase E1 component: Rsph17029_2954.
- (S)-3-Methyl-2-oxopentanoic acid <=> [Dihydrolipoyllysine-residue (2-methylpropanoyl)transferase] S-(2-methylbutanoyl)dihydrolipoyllysine. (S)-3-Methyl-2-oxopentanoic acid + Enzyme N6-(lipoyl)lysine <=> [Dihydrolipoyllysine-residue (2-methylpropanoyl)transferase] S-(2-methylbutanoyl)dihydrolipoyllysine + CO2 (R04225, EC 1.2.4.4). Catalysed by 2-oxoisovalerate dehydrogenase E1 component: Rsph17029_2954.
- alpha-D-Glucose <=> D-Fructose (R00878, EC 5.3.1.5). Catalysed by xylose isomerase: Rsph17029_2838.
- D-Fructose <=> D-Fructose 6-phosphate. ATP + D-Fructose <=> ADP + D-Fructose 6-phosphate (R00760, EC 2.7.1.4). Catalysed by fructokinase: Rsph17029_0931.
- D-Fructose 1-phosphate <=> Glycerone phosphate. D-Fructose 1-phosphate <=> Glycerone phosphate + D-Glyceraldehyde (R02568, EC 4.1.2.13). Catalysed by fructose-bisphosphate aldolase, class II: Rsph17029_2942, Rsph17029_4003; fructose-bisphosphate aldolase, class I: Rsph17029_1151.
- D-Fructose 1-phosphate <=> D-Fructose 1,6-bisphosphate. ATP + D-Fructose 1-phosphate <=> ADP + D-Fructose 1,6-bisphosphate (R13203, EC 2.7.1.56). Catalysed by 1-phosphofructokinase: Rsph17029_0434.
- D-Mannose <=> D-Mannose 6-phosphate. Protein N(pi)-phospho-L-histidine + D-Mannose <=> Protein histidine + D-Mannose 6-phosphate (R02630, EC 2.7.1.191). Catalysed by mannose PTS system EIIA component: Rsph17029_0318.
- D-Fructose <=> D-Fructose 1-phosphate. Protein N(pi)-phospho-L-histidine + D-Fructose <=> Protein histidine + D-Fructose 1-phosphate (R03232, EC 2.7.1.202). Catalysed by fructose PTS system EIIBC or EIIC component: Rsph17029_0435.
- alpha-D-Glucose <=> beta-D-Glucose (R01602, EC 5.1.3.3). Catalysed by aldose 1-epimerase: Rsph17029_3254.
- beta-D-Glucose <=> beta-D-Glucose 6-phosphate. ATP + beta-D-Glucose <=> ADP + beta-D-Glucose 6-phosphate (R01600, EC 2.7.1.2). Catalysed by glucokinase: Rsph17029_1521.
- CTP <=> CMP. CTP + H2O <=> CMP + Diphosphate (R00515, EC 3.6.1.9, 3.6.1.-). Catalysed by nucleoside triphosphate diphosphatase: Rsph17029_1556; nucleoside triphosphate pyrophosphatase: Rsph17029_2277, Rsph17029_2894.
- CMP <=> Cytidine. CMP + H2O <=> Cytidine + Orthophosphate (R00511, EC 3.1.3.5). Catalysed by 5'/3'-nucleotidase: Rsph17029_1205; 5'-nucleotidase / UDP-sugar diphosphatase: Rsph17029_2615.
- Cytidine <=> Uridine. Cytidine + H2O <=> Uridine + Ammonia (R01878, EC 3.5.4.5). Catalysed by cytidine deaminase: Rsph17029_0247.
- Uracil <=> Cytosine. Cytosine + H2O <=> Uracil + Ammonia (R00974, EC 3.5.4.1). Catalysed by cytosine/creatinine deaminase: Rsph17029_1985.
- Uracil <=> Pseudouridine 5'-phosphate. Uracil + D-Ribose 5-phosphate <=> Pseudouridine 5'-phosphate + H2O (R01055, EC 4.2.1.70). Catalysed by pseudouridylate synthase: Rsph17029_1435.
- CDP <=> CMP. ATP + CMP <=> ADP + CDP (R00512, EC 2.7.4.25). Catalysed by CMP/dCMP kinase: Rsph17029_3276.
- dCTP <=> dUTP. dCTP + H2O <=> dUTP + Ammonia (R02325, EC 3.5.4.13). Catalysed by dCTP deaminase: Rsph17029_1267.
- dUDP <=> dUMP. ATP + dUMP <=> ADP + dUDP (R02098, EC 2.7.4.9). Catalysed by dTMP kinase: Rsph17029_2202.
- L-Lysine <=> (3S)-3,6-Diaminohexanoate (R00461, EC 5.4.3.2). Catalysed by lysine 2,3-aminomutase: Rsph17029_3965.
- D-Lysine <=> 6-Amino-2-oxohexanoate. D-Lysine + 2-Oxo acid <=> 6-Amino-2-oxohexanoate + D-Amino acid (R02851, EC 2.6.1.21). Catalysed by D-alanine transaminase: Rsph17029_0414, Rsph17029_3100.
- L-Serine <=> Dehydroalanine. L-Serine <=> Dehydroalanine + H2O (R00590, EC 4.3.1.17). Catalysed by L-serine dehydratase: Rsph17029_2005.
- L-Serine <=> 5,10-Methylenetetrahydromethanopterin. L-Serine + 5,6,7,8-Tetrahydromethanopterin <=> 5,10-Methylenetetrahydromethanopterin + Glycine + H2O (R09099, EC 2.1.2.1). Catalysed by glycine hydroxymethyltransferase: Rsph17029_2481.
- N-Acetyl-D-glucosamine <=> N-Acetyl-alpha-D-glucosamine 1-phosphate. N-Acetyl-D-glucosamine + ATP <=> N-Acetyl-alpha-D-glucosamine 1-phosphate + ADP (R08968, EC 2.7.1.162, 2.7.1.-). Catalysed by N-acetylmuramate 1-kinase: Rsph17029_0175.
- Chitobiose <=> N-Acetyl-D-glucosamine. Chitobiose + H2O <=> 2 N-Acetyl-D-glucosamine (R00022, EC 3.2.1.52). Catalysed by beta-N-acetylhexosaminidase: Rsph17029_1586.
- Uroporphyrinogen I <=> Coproporphyrinogen I. Uroporphyrinogen I <=> Coproporphyrinogen I + 4 CO2 (R04972, EC 4.1.1.37). Catalysed by uroporphyrinogen decarboxylase: Rsph17029_2335.
- Protoporphyrin <=> Magnesium protoporphyrin. ATP + Protoporphyrin + Magnesium cation + H2O <=> ADP + Orthophosphate + Magnesium protoporphyrin + 2 H+ (R03877, EC 6.6.1.1). Catalysed by magnesium chelatase subunit H: Rsph17029_1930; magnesium chelatase subunit D: Rsph17029_1917; magnesium chelatase subunit I: Rsph17029_1916.
- Magnesium protoporphyrin <=> Magnesium protoporphyrin monomethyl ester. S-Adenosyl-L-methionine + Magnesium protoporphyrin <=> S-Adenosyl-L-homocysteine + Magnesium protoporphyrin monomethyl ester (R04237, EC 2.1.1.11). Catalysed by magnesium-protoporphyrin O-methyltransferase: Rsph17029_1932.
- Links NADPH + Magnesium protoporphyrin monomethyl ester and NADP+ + Divinylprotochlorophyllide. Magnesium protoporphyrin monomethyl ester + 3 NADPH + 3 H+ + 3 Oxygen <=> Divinylprotochlorophyllide + 3 NADP+ + 5 H2O (R10068, EC 1.14.13.81). Catalysed by magnesium-protoporphyrin IX monomethyl ester (oxidative) cyclase: Rsph17029_1938.
- Divinylprotochlorophyllide <=> Protochlorophyllide. Divinylprotochlorophyllide + 2 H+ <=> Protochlorophyllide (R06271). Catalysed by divinyl protochlorophyllide a 8-vinyl-reductase: Rsph17029_1923.
- Chlorophyllide <=> Chlorophyll a. Chlorophyllide + Phytyl diphosphate <=> Chlorophyll a + Diphosphate (R06284, EC 2.5.1.62). Catalysed by chlorophyll/bacteriochlorophyll a synthase: Rsph17029_1922.
- Protochlorophyllide <=> Chlorophyllide. Chlorophyllide + Oxidized ferredoxin + 2 ADP + 2 Orthophosphate <=> Protochlorophyllide + Reduced ferredoxin + 2 ATP + 2 H2O (R06282, EC 1.3.7.7). Catalysed by light-independent protochlorophyllide reductase subunit L: Rsph17029_1931; light-independent protochlorophyllide reductase subunit N: Rsph17029_1928; light-independent protochlorophyllide reductase subunit B: Rsph17029_1929.
- Divinylprotochlorophyllide <=> Protochlorophyllide. Divinylprotochlorophyllide + NADPH + H+ <=> Protochlorophyllide + NADP+ (R06896, EC 1.3.1.75). Catalysed by divinyl chlorophyllide a 8-vinyl-reductase: Rsph17029_3798.
- Heme <=> Heme O. Heme + H2O + trans,trans-Farnesyl diphosphate <=> Heme O + Diphosphate (R07411, EC 2.5.1.141). Catalysed by heme o synthase: Rsph17029_0475.
- Heme O <=> Heme A. Heme O + H2O + 2 Acceptor <=> Heme A + 2 Reduced acceptor (R07412, EC 1.17.99.9). Catalysed by heme a synthase: Rsph17029_3524.
- Hydroxyproline <=> L-1-Pyrroline-3-hydroxy-5-carboxylate. Hydroxyproline + NAD+ <=> L-1-Pyrroline-3-hydroxy-5-carboxylate + NADH + H+ (R03291, EC 1.5.1.2). Catalysed by pyrroline-5-carboxylate reductase: Rsph17029_3009.
- Hydroxyproline <=> L-1-Pyrroline-3-hydroxy-5-carboxylate. Hydroxyproline + NADP+ <=> L-1-Pyrroline-3-hydroxy-5-carboxylate + NADPH + H+ (R03293, EC 1.5.1.2). Catalysed by pyrroline-5-carboxylate reductase: Rsph17029_3009.
- L-Proline <=> D-Proline (R01255, EC 5.1.1.4). Catalysed by proline racemase: Rsph17029_3164.
- alpha-D-Ribose 1-phosphate <=> D-Ribose 5-phosphate (R01057, EC 5.4.2.2, 5.4.2.7). Catalysed by phosphoglucomutase: Rsph17029_1529; phosphopentomutase: Rsph17029_0249.
- UMP <=> UTP. UTP + H2O <=> UMP + Diphosphate (R00662, EC 3.6.1.9, 3.6.1.-). Catalysed by nucleoside triphosphate diphosphatase: Rsph17029_1556; nucleoside triphosphate pyrophosphatase: Rsph17029_2277, Rsph17029_2894.
- UMP <=> Uridine. UMP + H2O <=> Uridine + Orthophosphate (R00963, EC 3.1.3.5). Catalysed by 5'/3'-nucleotidase: Rsph17029_1205; 5'-nucleotidase / UDP-sugar diphosphatase: Rsph17029_2615.
- UMP <=> Uracil. UMP + Diphosphate <=> Uracil + 5-Phospho-alpha-D-ribose 1-diphosphate (R00966, EC 2.4.2.9). Catalysed by uracil phosphoribosyltransferase: Rsph17029_0251.
- Thiamin diphosphate <=> Thiamin triphosphate. Thiamin diphosphate + ADP <=> Thiamin triphosphate + AMP (R11319, EC 2.7.4.3). Catalysed by adenylate kinase: Rsph17029_0382, Rsph17029_2231.
- Inositol 1-phosphate <=> myo-Inositol. Inositol 1-phosphate + H2O <=> myo-Inositol + Orthophosphate (R01185, EC 3.1.3.25). Catalysed by myo-inositol-1(or 4)-monophosphatase: Rsph17029_0841, Rsph17029_2304, Rsph17029_2576.
- myo-Inositol <=> 2,4,6/3,5-Pentahydroxycyclohexanone. myo-Inositol + NAD+ <=> 2,4,6/3,5-Pentahydroxycyclohexanone + NADH + H+ (R01183, EC 1.1.1.18). Catalysed by myo-inositol 2-dehydrogenase / D-chiro-inositol 1-dehydrogenase: Rsph17029_3405, Rsph17029_4015.
- 2,4,6/3,5-Pentahydroxycyclohexanone <=> 3D-3,5/4-Trihydroxycyclohexane-1,2-dione. 2,4,6/3,5-Pentahydroxycyclohexanone <=> 3D-3,5/4-Trihydroxycyclohexane-1,2-dione + H2O (R02782, EC 4.2.1.44). Catalysed by inosose dehydratase: Rsph17029_4017.
- 3D-3,5/4-Trihydroxycyclohexane-1,2-dione <=> 5-Deoxy-D-glucuronate. 3D-3,5/4-Trihydroxycyclohexane-1,2-dione + H2O <=> 5-Deoxy-D-glucuronate (R08603, EC 3.7.1.22). Catalysed by 3D-(3,5/4)-trihydroxycyclohexane-1,2-dione acylhydrolase (decyclizing): Rsph17029_4016.
- 5-Deoxy-D-glucuronate <=> 2-Deoxy-5-keto-D-gluconic acid (R08503, EC 5.3.1.30). Catalysed by 5-deoxy-glucuronate isomerase: Rsph17029_4018.
- Links Menaquinol and Menaquinone. 2 Menaquinol + Oxygen + n H+ <=> 2 Menaquinone + 2 H2O + n H+ (R09492, EC 7.1.1.5). Catalysed by cytochrome aa3-600 menaquinol oxidase subunit II: Rsph17029_3825.
- Menaquinone <=> Menaquinol. Menaquinone + H+ + NADH <=> Menaquinol + NAD+ (R02964, EC 1.6.5.2). Catalysed by NAD(P)H dehydrogenase (quinone): Rsph17029_3569, Rsph17029_3750; NAD(P)H dehydrogenase (quinone): Rsph17029_1010.
- 2-Polyprenyl-6-methoxyphenol <=> 2-Polyprenyl-6-methoxy-1,4-benzoquinone. 2-Polyprenyl-6-methoxyphenol + Oxygen <=> 2-Polyprenyl-6-methoxy-1,4-benzoquinone + H2O (R08773, EC 1.14.13.-). Catalysed by 2-octaprenyl-6-methoxyphenol hydroxylase: Rsph17029_0142, Rsph17029_0518.
- 2-Polyprenyl-6-methoxy-1,4-benzoquinone <=> 2-Polyprenyl-3-methyl-6-methoxy-1,4-benzoquinone. 2-Polyprenyl-6-methoxy-1,4-benzoquinone + S-Adenosyl-L-methionine <=> 2-Polyprenyl-3-methyl-6-methoxy-1,4-benzoquinone + S-Adenosyl-L-homocysteine (R08774). Catalysed by demethylmenaquinone methyltransferase / 2-methoxy-6-polyprenyl-1,4-benzoquinol methylase: Rsph17029_0007.
- Links Ubiquinol and Ubiquinone. 2 Ubiquinol + Oxygen + 4 H+ <=> 2 Ubiquinone + 2 H2O + 4 H+ (R11325, EC 7.1.1.7). Catalysed by cytochrome bd ubiquinol oxidase subunit I: Rsph17029_3952; cytochrome bd ubiquinol oxidase subunit II: Rsph17029_3951.
- Carboxynorspermidine <=> Norspermidine. Carboxynorspermidine <=> Norspermidine + CO2 (R09082, EC 4.1.1.96). Catalysed by carboxynorspermidine decarboxylase: Rsph17029_0125.
- meso-2,6-Diaminoheptanedioate <=> UDP-N-acetylmuramoyl-L-alanyl-gamma-D-glutamyl-meso-2,6-diaminopimelate. ATP + UDP-N-acetylmuramoyl-L-alanyl-D-glutamate + meso-2,6-Diaminoheptanedioate <=> ADP + Orthophosphate + UDP-N-acetylmuramoyl-L-alanyl-gamma-D-glutamyl-meso-2,6-diaminopimelate (R02788, EC 6.3.2.13). Catalysed by UDP-N-acetylmuramoyl-L-alanyl-D-glutamate--2,6-diaminopimelate ligase: Rsph17029_0775.
- UDP-N-acetylmuramoyl-L-alanyl-gamma-D-glutamyl-meso-2,6-diaminopimelate <=> UDP-N-acetylmuramoyl-L-alanyl-D-glutamyl-6-carboxy-L-lysyl-D-alanyl-D-alanine. ATP + UDP-N-acetylmuramoyl-L-alanyl-gamma-D-glutamyl-meso-2,6-diaminopimelate + D-Alanyl-D-alanine <=> ADP + Orthophosphate + UDP-N-acetylmuramoyl-L-alanyl-D-glutamyl-6-carboxy-L-lysyl-D-alanyl-D-alanine (R04617, EC 6.3.2.10). Catalysed by UDP-N-acetylmuramoyl-tripeptide--D-alanyl-D-alanine ligase: Rsph17029_0776.
- UDP-N-acetylmuramoyl-L-alanyl-D-glutamyl-6-carboxy-L-lysyl-D-alanyl-D-alanine <=> Undecaprenyl-diphospho-N-acetylmuramoyl-L-alanyl-D-glutamyl-meso-2,6-diaminopimeloyl-D-alanyl-D-alanine. UDP-N-acetylmuramoyl-L-alanyl-D-glutamyl-6-carboxy-L-lysyl-D-alanyl-D-alanine + di-trans,poly-cis-Undecaprenyl phosphate <=> UMP + Undecaprenyl-diphospho-N-acetylmuramoyl-L-alanyl-D-glutamyl-meso-2,6-diaminopimeloyl-D-alanyl-D-alanine (R05630, EC 2.7.8.13). Catalysed by phospho-N-acetylmuramoyl-pentapeptide-transferase: Rsph17029_0777.
- Undecaprenyl-diphospho-N-acetylmuramoyl-L-alanyl-D-glutamyl-meso-2,6-diaminopimeloyl-D-alanyl-D-alanine <=> Undecaprenyl-diphospho-N-acetylmuramoyl-(N-acetylglucosamine)-L-alanyl-D-glutamyl-meso-2,6-diaminopimeloyl-D-alanyl-D-alanine. Undecaprenyl-diphospho-N-acetylmuramoyl-L-alanyl-D-glutamyl-meso-2,6-diaminopimeloyl-D-alanyl-D-alanine + UDP-N-acetyl-alpha-D-glucosamine <=> Undecaprenyl-diphospho-N-acetylmuramoyl-(N-acetylglucosamine)-L-alanyl-D-glutamyl-meso-2,6-diaminopimeloyl-D-alanyl-D-alanine + UDP (R05032, EC 2.4.1.227). Catalysed by UDP-N-acetylglucosamine--N-acetylmuramyl-(pentapeptide) pyrophosphoryl-undecaprenol N-acetylglucosamine transferase: Rsph17029_0783.
- UDP-glucose <=> D-Glucose 1-phosphate. UDP-glucose + H2O <=> UMP + D-Glucose 1-phosphate (R00287, EC 3.6.1.9). Catalysed by nucleoside triphosphate diphosphatase: Rsph17029_1556.
- Sucrose <=> D-Glucose + D-Fructose. Sucrose + H2O <=> D-Fructose + D-Glucose (R00801, EC 3.2.1.20). Catalysed by alpha-glucosidase: Rsph17029_0039.
- UDP-glucose <=> alpha,alpha'-Trehalose 6-phosphate. UDP-glucose + alpha-D-Glucose 6-phosphate <=> UDP + alpha,alpha'-Trehalose 6-phosphate (R02737, EC 2.4.1.15). Catalysed by trehalose 6-phosphate synthase: Rsph17029_2608.
- alpha,alpha'-Trehalose 6-phosphate <=> alpha,alpha-Trehalose. alpha,alpha'-Trehalose 6-phosphate + H2O <=> alpha,alpha-Trehalose + Orthophosphate (R02778, EC 3.1.3.12). Catalysed by trehalose 6-phosphate phosphatase: Rsph17029_2609.
- UDP-glucose <=> Cellulose. UDP-glucose + Cellulose <=> UDP + Cellulose (R02889, EC 2.4.1.12). Catalysed by cellulose synthase (UDP-forming): Rsph17029_1978.
- Cellobiose <=> D-Glucose. Cellobiose + H2O <=> 2 D-Glucose (R00306, EC 3.2.1.21). Catalysed by beta-glucosidase: Rsph17029_1520.
- Cellulose <=> Cellodextrin. Cellulose + H2O <=> Cellulose + Cellodextrin (R11307, EC 3.2.1.4). Catalysed by endoglucanase: Rsph17029_1791.
- Cellodextrin <=> Cellobiose. Cellodextrin + (n-2) H2O <=> (n-2) D-Glucose + Cellobiose (R02887, EC 3.2.1.21). Catalysed by beta-glucosidase: Rsph17029_1520.
- Cellodextrin <=> Cellobiose (R11308, EC 3.2.1.4). Catalysed by endoglucanase: Rsph17029_1791.
- beta-D-Glucoside <=> D-Glucose. beta-D-Glucoside + H2O <=> D-Glucose + ROH (R03527, EC 3.2.1.21). Catalysed by beta-glucosidase: Rsph17029_1520.
- D-Glucuronolactone <=> D-Glucarate. D-Glucuronolactone + NAD+ + 2 H2O <=> D-Glucarate + NADH + H+ (R02957, EC 1.2.1.3). Catalysed by aldehyde dehydrogenase (NAD+): Rsph17029_0157, Rsph17029_1032, Rsph17029_3472.
- 5-Dehydro-4-deoxy-D-glucarate <=> 2,5-Dioxopentanoate. 5-Dehydro-4-deoxy-D-glucarate <=> 2,5-Dioxopentanoate + H2O + CO2 (R02279, EC 4.2.1.41). Catalysed by 5-dehydro-4-deoxyglucarate dehydratase: Rsph17029_3393.
- O-Succinyl-L-homoserine <=> L-Homocysteine. O-Succinyl-L-homoserine + Hydrogen sulfide <=> L-Homocysteine + Succinate (R01288, EC 2.5.1.-). Catalysed by O-succinylhomoserine sulfhydrylase: Rsph17029_0500.
- Indole-3-acetaldehyde <=> Indole-3-acetate. Indole-3-acetaldehyde + NAD+ + H2O <=> Indole-3-acetate + NADH + H+ (R02678, EC 1.2.1.3). Catalysed by aldehyde dehydrogenase (NAD+): Rsph17029_0157, Rsph17029_1032, Rsph17029_3472.
